Glyoxylate and dicarboxylate metabolism in Escherichia coli KTE197
Subsystem of AGORA2 Escherichia coli KTE197, a genome-scale metabolic model of Escherichia coli KTE197, version 2.01. It holds 21 reactions and 42 genes.

reaction | equation | compartment | EC | gene rule | PMID
2-Hydroxy-3-oxoadipate glyoxylate-lyase (carboxylating) | 2-Hydroxy-3-oxoadipate + CO2 <=> 2-Oxoglutarate + glyoxylate + H+ | cytosol | - | A155_RS07210 | -
glyoxalate carboligase | 2 glyoxylate + H+ => 2-Hydroxy-3-oxopropanoate + CO2 | cytosol | 4.1.1.47 | A155_RS15655 or WP_001096881.1 | -
hydroxypyruvate isomerase | 3-hydroxypyruvate <=> 2-Hydroxy-3-oxopropanoate | cytosol | 5.3.1.22 | A155_RS15650 or A155_RS05075 or WP_000943544.1 | -
tartronate semialdehyde reductase irreversible | 2-Hydroxy-3-oxopropanoate + H+ + NADH => D-glycerate + NAD+ | cytosol | - | (A155_RS03160 or WP_000765839.1 or A155_RS15645 or WP_001303675.1) or (WP_001303675.1 or A155_RS15645 or WP_000765839.1 or A155_RS03160) | -
Glycerate Kinase | ATP + D-glycerate => D-Glycerate 2-phosphate + ADP + H+ | cytosol | 2.7.1.165, 2.7.1.31 | A155_RS10425 or A155_RS06545 or WP_000789751.1 | -
tartronate semialdehyde reductase, NADP | 2-Hydroxy-3-oxopropanoate + H+ + NADPH <=> D-glycerate + NADP+ | cytosol | 1.1.1.60 | (WP_000765839.1 or A155_RS03160 or WP_001303675.1 or A155_RS15645) or (WP_000765839.1 or A155_RS03160 or WP_001303675.1 or A155_RS15645) | -
Glyoxylate Oxidase | glyoxylate + H2O + NAD+ => 2 H+ + NADH + oxalate(2-) | cytosol | - | WP_000153502.1 or WP_000183980.1 | -
Glyoxylate synthase, reversible | CoA + H+ + L-malate <=> Acetyl-CoA + glyoxylate + H2O | cytosol | 2.3.3.9 | 1181743.3.243_44.peg or 1181743.3.3721_45.peg | -
Formate Dehydrogenase | Formate + NAD+ => CO2 + NADH | cytosol | 1.2.1.2 | A155_RS11115 or (A155_RS11125 or A155_RS11130) or A155_RS11120 or A155_RS10995 or (A155_RS20820 or A155_RS20825) or A155_RS20835 or A155_RS20830 or A155_RS20815 or WP_000115943.1 | -
Formamide hydro-lyase | Formamide <=> hydrogen cyanide + H2O | cytosol | - | WP_001199390.1 | -
Glycolaldehyde dehydrogenase | glycolaldehyde + H2O + NAD+ <=> glycolate + 2 H+ + NADH | cytosol | 1.2.1.21 | A155_RS11415 | -
Glycolate oxidase | glycolate + O2 => glyoxylate + Hydrogen peroxide | cytosol | 1.1.3.15 | (WP_000026117.1 or WP_000943100.1) or (A155_RS03855 and unknown gene) | -
Glycolate oxidase | glycolate + Ubiquinone-8 => glyoxylate + Ubiquinol-8 | cytosol | 1.1.3.15 | A155_RS03865 and A155_RS03855 and A155_RS03860 | -
Glycolate oxidase | glycolate + Menaquinone 8 => glyoxylate + Menaquinol 8 | cytosol | 1.1.3.15 | A155_RS03855 and A155_RS03865 and A155_RS03860 | -
Glycolate oxidase | 2-Demethylmenaquinone 8 + glycolate => 2-Demethylmenaquinol 8 + glyoxylate | cytosol | 1.1.3.15 | A155_RS03865 and A155_RS03855 and A155_RS03860 | -
lacaldehyde reductase (S-propane-1,2-diol forming) | H+ + (S)-lactaldehyde + NADH <=> (S)-propane-1,2-diol + NAD+ | cytosol | 1.1.1.77 | (WP_000013588.1 or A155_RS04805) or (WP_000013588.1 or A155_RS04805) | -
Phosphoglycolate Phosphatase | 2-phosphonatoglycolate(3-) + H2O => glycolate + phosphate | cytosol | 3.1.3.18 | WP_001031729.1 or A155_RS01900 | -
(R,R)-tartrate carboxy-lyase (D-glycerate-forming), irreversible | H+ + L-tartrate => CO2 + D-glycerate | cytosol | - | A155_RS09625 and A155_RS09625 | -
L(+)-tartrate dehydratase | L-tartrate => H2O + Oxaloacetate | cytosol | 4.2.1.32 | A155_RS03445 or A155_RS03450 | -
tartrate dehydrogenase | NAD+ + L-tartrate <=> H+ + NADH + Oxaloglycolate | cytosol | 1.1.1.93 | (A155_RS09625 and A155_RS09625) or A155_RS09625 | -
meso-Tartaric acid:NAD+ oxidoreductase | NAD+ + meso-Tartrate <=> H+ + NADH + Oxaloglycolate | cytosol | 1.1.1.93 | (A155_RS09625 and A155_RS09625) or A155_RS09625 | -